# Carbon fixation pathways in prokaryotes - Enterococcus faecalis Symbioflor 1
KEGG pathway efs00720
Organism: Enterococcus faecalis Symbioflor 1 (Prokaryotes > Bacteria > Bacilli > Enterococcus)
Derived from the reference map by orthology, which does not show that the pathway is active here.
Class: Metabolism > Energy metabolism

Carbon fixation is an important pathway for autotrophs living in various environments. Plants and cyanobacteria fix CO2 as organic compounds using solar energy mainly by the reductive pentose phosphate cycle (also called Calvin cycle, Calvin-Benson cycle, or Calvin-Benson-Bassham cycle). There are, at least, five additional carbon fixation pathways known to exist in autotrophic bacteria and archaea, which differ in reducing compounds, energy source, and oxygen sensitivity of enzymes. (i) The reductive citric acid cycle (Arnon-Buchanan cycle) is found in microaerophiles and anaerobes, such as green sulfur bacteria. In one complete turn of this cycle, four molecules of CO2 are fixed by the enzymes that are sensitive to oxygen, resulting in the production of one molecule of oxaloacetate, which is itself an intermediate of the cycle. (ii) The reductive acetyl-CoA pathway (Wood-Ljungdahl pathway) is found in strictly anaerobic bacteria and archaea (Proteobacteria, Planctomycetes, Spirochaetes, and Euryarchaeota), some of which are methane-forming. A bifunctional enzyme, carbon monoxide dehydrogenase/acetyl-CoA synthase, catalyzes the reactions from CO2 to CO and from CO2 to a methyl group, and then to generate acetyl-CoA. (iii) The 3-hydroxypropionate bicycle is found in some green non-sulphur bacteria of the family Chloroflexaceae. In one complete turn of this bicycle, three molecules of bicarbonate are converted into one molecule of pyruvate. In addition, this bicycle provides the secondary benefit of useful intermediates for biosynthesis: acetyl-CoA, glyoxylate, and succinyl-CoA. (iv) The hydroxypropionate-hydroxybutyrate cycle is found in aerobic Crenarchaeota, Acidianus, Metallosphaera, and Sulfolobales. Some of the intermediates and the carboxylation reactions are the same as in the 3-hydroxypropionate bicycle. One complete turn of this cycle generates two molecules of acetyl-CoA, one of which is reutilized in the the cycle and the other is removed for cell material biosynthesis. (v) The dicarboxylate-hydroxybutyrate cycle was named after its intermediates: succinate (a kind of dicarboxylate) and hydroxybutyrate. This cycle has been found only in Ignicoccus hospitals, a strictly anaerobic hyperthermophilic archaea. Recent genome study suggests that this cycle may exist in Desulfurococcales (to which Ignicoccus belongs) and Thermoproteales (a taxon close to the origin of archaea). The first half of the cycle, from acetyl-CoA to succinate-CoA, corresponds to the reductive citric acid cycle and the latter half of the cycle, from succinate-CoA to two molecules of acetyl-CoA, corresponds to the hydroxypropionate-hydroxybutyrate cycle.

## Phosphate acetyltransferase-acetate kinase pathway, acetyl-CoA => acetate (module M00579, complete in this genome)
1) Acetyl-CoA <=> Acetyl phosphate. Acetyl-CoA + Orthophosphate <=> CoA + Acetyl phosphate (R00230, EC 2.3.1.8). Catalysed by phosphate acetyltransferase: pta (EFS1_0774).
2) Acetyl phosphate <=> Acetate. ATP + Acetate <=> ADP + Acetyl phosphate (R00315, EC 2.7.2.1). Catalysed by acetate kinase: ackA (EFS1_1705).

## Further reactions
Acetyl-CoA => Malonyl-CoA. ATP + Acetyl-CoA + HCO3- <=> ADP + Orthophosphate + Malonyl-CoA (R00742, EC 6.4.1.2). Catalysed by acetyl-CoA carboxylase, biotin carboxylase subunit: accC (EFS1_2286); acetyl-CoA carboxylase carboxyl transferase subunit alpha: accA (EFS1_2284); acetyl-CoA carboxylase carboxyl transferase subunit beta: accD (EFS1_2285); acetyl-CoA carboxylase biotin carboxyl carrier protein: accB (EFS1_2288).
Acetyl-CoA => Pyruvate. 2 Reduced ferredoxin + Acetyl-CoA + CO2 + 2 H+ <=> 2 Oxidized ferredoxin + Pyruvate + CoA (R01196, EC 1.2.7.1). Catalysed by pyruvate-ferredoxin/flavodoxin oxidoreductase: EFS1_1758, EFS1_2037.
Acetyl-CoA => Pyruvate. Pyruvate + CoA + Oxidized flavodoxin <=> Acetyl-CoA + CO2 + Reduced flavodoxin (R10866, EC 1.2.8.1). Catalysed by pyruvate-ferredoxin/flavodoxin oxidoreductase: EFS1_1758, EFS1_2037.
Pyruvate => Phosphoenolpyruvate. ATP + Pyruvate + Orthophosphate <=> AMP + Phosphoenolpyruvate + Diphosphate (R00206, EC 2.7.9.1). Catalysed by pyruvate, orthophosphate dikinase: ppdK (EFS1_0851).
Pyruvate => Oxaloacetate. ATP + Pyruvate + HCO3- <=> ADP + Orthophosphate + Oxaloacetate (R00344, EC 6.4.1.1). Catalysed by pyruvate carboxylase: EFS1_1981.
Formate + Tetrahydrofolate => 10-Formyltetrahydrofolate. Tetrahydrofolate + Formate + ATP <=> ADP + Orthophosphate + 10-Formyltetrahydrofolate (R00943, EC 6.3.4.3). Catalysed by formate--tetrahydrofolate ligase: fhs (EFS1_1480).
10-Formyltetrahydrofolate => 5,10-Methenyltetrahydrofolate. 5,10-Methenyltetrahydrofolate + H2O <=> 10-Formyltetrahydrofolate + H+ (R01655, EC 3.5.4.9). Catalysed by methylenetetrahydrofolate dehydrogenase (NADP+) / methenyltetrahydrofolate cyclohydrolase: folD (EFS1_0804).
5,10-Methenyltetrahydrofolate => 5,10-Methylenetetrahydrofolate. 5,10-Methylenetetrahydrofolate + NADP+ <=> 5,10-Methenyltetrahydrofolate + NADPH (R01220, EC 1.5.1.5). Catalysed by methylenetetrahydrofolate dehydrogenase (NADP+) / methenyltetrahydrofolate cyclohydrolase: folD.

## Modules complete in this genome
Phosphate acetyltransferase-acetate kinase pathway, acetyl-CoA => acetate (M00579)
